Fatty acid synthesis in Campylobacter coli 1961
Subsystem of AGORA2 Campylobacter coli 1961, a genome-scale metabolic model of Campylobacter coli 1961, version 2.01. It holds 109 reactions and 8 genes.

1. 2-methylpropionyl-ACPmalonyl-[acyl-carrier-protein] C-acyltransferase (decarboxylating), EC 2.3.1.41
   2-methylpropionyl-ACP,isobutyryl-ACP + H+ + Malonyl-[acyl-carrier protein] → 4-methyl-3-oxo-pentanoyl-ACP + acyl carrier protein + CO2  (cytosol)
   Genes: CCO67_RS00645 and (CCO67_RS05520 or CCO67_RS02810)

2. 4-methyl-3-oxo-pentanoyl-ACPNADP+ oxidoreductase, EC 1.1.1.100
   4-methyl-3-oxo-pentanoyl-ACP + H+ + NADPH ⇌ 4-methyl-3-hydroxy-pentanoyl-ACP + NADP+  (cytosol)
   Genes: CCO67_RS00355 or CCO67_RS00625

3. acyl-[acyl-carrier-protein] synthetase  (n-C12:0), EC 6.2.1.20
   acyl carrier protein + ATP + laurate → AMP + Dodecanoyl-ACP (n-C12:0ACP) + Diphosphate  (cytosol)

4. 3-oxoacyl-[acyl-carrier-protein] synthase (n-C14:0), EC 2.3.1.41
   Dodecanoyl-ACP (n-C12:0ACP) + H+ + Malonyl-[acyl-carrier protein] → 3-Oxotetradecanoyl-[acyl-carrier protein] + acyl carrier protein + CO2  (cytosol)
   Genes: (CCO67_RS05520 or CCO67_RS02810) and CCO67_RS00645

5. 3-oxoacyl-[acyl-carrier-protein] reductase (n-C14:0), EC 1.1.1.100
   3-Oxotetradecanoyl-[acyl-carrier protein] + H+ + NADPH ⇌ (R)-3-Hydroxytetradecanoyl-[acyl-carrier protein] + NADP+  (cytosol)
   Genes: (CCO67_RS00355 or CCO67_RS00625) or fabG [WP_002800110.1]

6. 3-hydroxyacyl-[acyl-carrier-protein] dehydratase (n-C14:0), EC 4.2.1.59
   (R)-3-Hydroxytetradecanoyl-[acyl-carrier protein] → H2O + trans-Tetradec-2-enoyl-[acyl-carrier protein]  (cytosol)

7. enoyl-[acyl-carrier-protein] reductase (NADH) (n-C14:0), EC 1.3.1.9
   H+ + NADH + trans-Tetradec-2-enoyl-[acyl-carrier protein] → Myristoyl-ACP (n-C14:0ACP) + NAD+  (cytosol)
   Genes: CCO67_RS04025

8. 3-oxoacyl-[acyl-carrier-protein] synthase (n-C16:0), EC 2.3.1.41
   H+ + Malonyl-[acyl-carrier protein] + Myristoyl-ACP (n-C14:0ACP) → 3-Oxohexadecanoyl-[acyl-carrier protein] + acyl carrier protein + CO2  (cytosol)
   Genes: CCO67_RS00645 and (CCO67_RS02810 or CCO67_RS05520)

9. 3-oxoacyl-[acyl-carrier-protein] reductase (n-C16:0), EC 1.1.1.100
   3-Oxohexadecanoyl-[acyl-carrier protein] + H+ + NADPH ⇌ R-3-hydroxypalmitoyl-[acyl-carrier protein] + NADP+  (cytosol)
   Genes: (CCO67_RS00625 or CCO67_RS00355) or fabG [WP_002800110.1]

10. 3-methylbutanoyl-ACPmalonyl-[acyl-carrier-protein] C-acyltransferase (decarboxylating), EC 2.3.1.41
   3-methylbutanoyl-ACP,isovaleryl-ACP + H+ + Malonyl-[acyl-carrier protein] → 5-methyl-3-oxo-hexanoyl-ACP + acyl carrier protein + CO2  (cytosol)
   Genes: CCO67_RS00645 and (CCO67_RS02810 or CCO67_RS05520)

11. 5-methyl-3-oxo-hexanoyl-ACPNADP+ oxidoreductase, EC 1.1.1.100
   5-methyl-3-oxo-hexanoyl-ACP + H+ + NADPH ⇌ 5-methyl-3-hydroxy-hexanoyl-ACP + NADP+  (cytosol)
   Genes: CCO67_RS00625 or CCO67_RS00355

12. 5-methyl-3-hydroxy-hexanoyl-ACP hydro-lyase, EC 4.2.1.59
   5-methyl-3-hydroxy-hexanoyl-ACP → 5-methyl-trans-hex-2-enoyl-ACP + H2O  (cytosol)

13. 5-methyl-trans-hex-2-enoyl-ACPNAD+ oxidoreductase (A-specific), EC 1.3.1.9
   5-methyl-trans-hex-2-enoyl-ACP + H+ + NADH → 5-methyl-hexanoyl-ACP + NAD+  (cytosol)
   Genes: CCO67_RS04025

14. 5-methyl-hexanoyl-ACPmalonyl-[acyl-carrier-protein] C-acyltransferase (decarboxylating), EC 2.3.1.41
   5-methyl-hexanoyl-ACP + H+ + Malonyl-[acyl-carrier protein] → 7-methyl-3-oxo-octanoyl-ACP + acyl carrier protein + CO2  (cytosol)
   Genes: CCO67_RS00645 and (CCO67_RS05520 or CCO67_RS02810)

15. 7-methyl-3-oxo-octanoyl-ACPNADP+ oxidoreductase, EC 1.1.1.100
   7-methyl-3-oxo-octanoyl-ACP + H+ + NADPH ⇌ 7-methyl-3-hydroxy-octanoyl-ACP + NADP+  (cytosol)
   Genes: CCO67_RS00355 or CCO67_RS00625

16. 7-methyl-3-hydroxy-octanoyl-ACP hydro-lyase, EC 4.2.1.59
   7-methyl-3-hydroxy-octanoyl-ACP → 7-methyl-trans-oct-2-enoyl-ACP + H2O  (cytosol)

17. 7-methyl-trans-oct-2-enoyl-ACPNAD+ oxidoreductase (A-specific), EC 1.3.1.9
   7-methyl-trans-oct-2-enoyl-ACP + H+ + NADH → 7-methyl-octanoyl-ACP + NAD+  (cytosol)
   Genes: CCO67_RS04025

18. 7-methyl-octanoyl-ACPmalonyl-[acyl-carrier-protein] C-acyltransferase (decarboxylating), EC 2.3.1.41
   7-methyl-octanoyl-ACP + H+ + Malonyl-[acyl-carrier protein] → 9-methyl-3-oxo-decanoyl-ACP + acyl carrier protein + CO2  (cytosol)
   Genes: (CCO67_RS02810 or CCO67_RS05520) and CCO67_RS00645

19. 9-methyl-3-oxo-decanoyl-ACPNADP+ oxidoreductase, EC 1.1.1.100
   9-methyl-3-oxo-decanoyl-ACP + H+ + NADPH ⇌ 9-methyl-3-hydroxy-decanoyl-ACP + NADP+  (cytosol)
   Genes: CCO67_RS00355 or CCO67_RS00625

20. 9-methyl-3-hydroxy-decanoyl-ACP hydro-lyase, EC 4.2.1.59
   9-methyl-3-hydroxy-decanoyl-ACP → 9-methyl-trans-dec-2-enoyl-ACP + H2O  (cytosol)

21. 9-methyl-trans-dec-2-enoyl-ACPNAD+ oxidoreductase (A-specific), EC 1.3.1.9
   9-methyl-trans-dec-2-enoyl-ACP + H+ + NADH → 9-methyl-decanoyl-ACP + NAD+  (cytosol)
   Genes: CCO67_RS04025

22. 9-methyl-decanoyl-ACPmalonyl-[acyl-carrier-protein] C-acyltransferase (decarboxylating), EC 2.3.1.41
   9-methyl-decanoyl-ACP + H+ + Malonyl-[acyl-carrier protein] → 11-methyl-3-oxo-dodecanoyl-ACP + acyl carrier protein + CO2  (cytosol)
   Genes: CCO67_RS00645 and (CCO67_RS05520 or CCO67_RS02810)

23. 11-methyl-3-oxo-dodecanoyl-ACPNADP+ oxidoreductase, EC 1.1.1.100
   11-methyl-3-oxo-dodecanoyl-ACP + H+ + NADPH ⇌ 11-methyl-3-hydroxy-dodecanoyl-ACP + NADP+  (cytosol)
   Genes: CCO67_RS00355 or CCO67_RS00625

24. 11-methyl-3-hydroxy-dodecanoyl-ACP hydro-lyase, EC 4.2.1.59
   11-methyl-3-hydroxy-dodecanoyl-ACP → 11-methyl-trans-dodec-2-enoyl-ACP + H2O  (cytosol)

25. 11-methyl-trans-dodec-2-enoyl-ACPNAD+ oxidoreductase (A-specific), EC 1.3.1.9
   11-methyl-trans-dodec-2-enoyl-ACP + H+ + NADH → 11-methyl-dodecanoyl-ACP + NAD+  (cytosol)
   Genes: CCO67_RS04025

26. 11-methyl-dodecanoyl-ACPmalonyl-[acyl-carrier-protein] C-acyltransferase (decarboxylating), EC 2.3.1.41
   11-methyl-dodecanoyl-ACP + H+ + Malonyl-[acyl-carrier protein] → 13-methyl-3-oxo-tetra-decanoyl-ACP + acyl carrier protein + CO2  (cytosol)
   Genes: (CCO67_RS02810 or CCO67_RS05520) and CCO67_RS00645

27. 13-methyl-3-oxo-tetra-decanoyl-ACPNADP+ oxidoreductase, EC 1.1.1.100
   13-methyl-3-oxo-tetra-decanoyl-ACP + H+ + NADPH ⇌ 13-methyl-3-hydroxy-tetra-decanoyl-ACP + NADP+  (cytosol)
   Genes: CCO67_RS00625 or CCO67_RS00355

28. 13-methyl-3-hydroxy-tetra-decanoyl-ACP hydro-lyase, EC 4.2.1.59
   13-methyl-3-hydroxy-tetra-decanoyl-ACP → 13-methyl-trans-tetra-dec-2-enoyl-ACP + H2O  (cytosol)

29. 13-methyl-trans-tetra-dec-2-enoyl-ACPNAD+ oxidoreductase (A-specific), EC 1.3.1.9
   13-methyl-trans-tetra-dec-2-enoyl-ACP + H+ + NADH → 13-methyl-tetra-decanoyl-ACP + NAD+  (cytosol)
   Genes: CCO67_RS04025

30. 13-methyl-tetra-decanoyl-ACPmalonyl-[acyl-carrier-protein] C-acyltransferase (decarboxylating), EC 2.3.1.41
   13-methyl-tetra-decanoyl-ACP + H+ + Malonyl-[acyl-carrier protein] → 15-methyl-3-oxo-hexa-decanoyl-ACP + acyl carrier protein + CO2  (cytosol)
   Genes: (CCO67_RS02810 or CCO67_RS05520) and CCO67_RS00645

31. 15-methyl-3-oxo-hexa-decanoyl-ACPNADP+ oxidoreductase, EC 1.1.1.100
   15-methyl-3-oxo-hexa-decanoyl-ACP + H+ + NADPH ⇌ 15-methyl-3-hydroxy-hexa-decanoyl-ACP + NADP+  (cytosol)
   Genes: CCO67_RS00625 or CCO67_RS00355

32. 15-methyl-3-hydroxy-hexa-decanoyl-ACP hydro-lyase, EC 4.2.1.59
   15-methyl-3-hydroxy-hexa-decanoyl-ACP → 15-methyl-trans-hexa-dec-2-enoyl-ACP + H2O  (cytosol)

33. 15-methyl-trans-hexa-dec-2-enoyl-ACPNAD+ oxidoreductase (A-specific), EC 1.3.1.9
   15-methyl-trans-hexa-dec-2-enoyl-ACP + H+ + NADH → 15-methyl-hexa-decanoyl-ACP + NAD+  (cytosol)
   Genes: CCO67_RS04025

34. 4-methyl-3-oxo-hexanoyl-ACPmalonyl-[acyl-carrier-protein] C-acyltransferase (decarboxylating), EC 2.3.1.41
   2-methylbutanoyl-ACP,2-methylbutyryl-ACP + H+ + Malonyl-[acyl-carrier protein] → 4-methyl-3-oxo-hexanoyl-ACP + acyl carrier protein + CO2  (cytosol)
   Genes: CCO67_RS00645 and (CCO67_RS02810 or CCO67_RS05520)

35. 4-methyl-3-oxo-hexanoyl-ACPNADP+ oxidoreductase, EC 1.1.1.100
   4-methyl-3-oxo-hexanoyl-ACP + H+ + NADPH ⇌ 4-methyl-3-hydroxy-hexanoyl-ACP + NADP+  (cytosol)
   Genes: CCO67_RS00625 or CCO67_RS00355

36. 4-methyl-3-hydroxy-hexanoyl-ACP hydro-lyase, EC 4.2.1.59
   4-methyl-3-hydroxy-hexanoyl-ACP → 4-methyl-trans-hex-2-enoyl-ACP + H2O  (cytosol)

37. 4-methyl-trans-hex-2-enoyl-ACPNAD+ oxidoreductase (A-specific), EC 1.3.1.9
   4-methyl-trans-hex-2-enoyl-ACP + H+ + NADH → 4-methyl-hexanoyl-ACP + NAD+  (cytosol)
   Genes: CCO67_RS04025

38. 4-methyl-hexanoyl-ACPmalonyl-[acyl-carrier-protein] C-acyltransferase (decarboxylating), EC 2.3.1.41
   4-methyl-hexanoyl-ACP + H+ + Malonyl-[acyl-carrier protein] → 6-methyl-3-oxo-octanoyl-ACP + acyl carrier protein + CO2  (cytosol)
   Genes: CCO67_RS00645 and (CCO67_RS05520 or CCO67_RS02810)

39. 6-methyl-3-oxo-octanoyl-ACPNADP+ oxidoreductase, EC 1.1.1.100
   6-methyl-3-oxo-octanoyl-ACP + H+ + NADPH ⇌ 6-methyl-3-hydroxy-octanoyl-ACP + NADP+  (cytosol)
   Genes: CCO67_RS00625 or CCO67_RS00355

40. 6-methyl-3-hydroxy-octanoyl-ACP hydro-lyase, EC 4.2.1.59
   6-methyl-3-hydroxy-octanoyl-ACP → 6-methyl-trans-oct-2-enoyl-ACP + H2O  (cytosol)

41. 6-methyl-trans-oct-2-enoyl-ACPNAD+ oxidoreductase (A-specific), EC 1.3.1.9
   6-methyl-trans-oct-2-enoyl-ACP + H+ + NADH → 6-methyl-octanoyl-ACP + NAD+  (cytosol)
   Genes: CCO67_RS04025

42. 6-methyl-octanoyl-ACPmalonyl-[acyl-carrier-protein] C-acyltransferase (decarboxylating), EC 2.3.1.41
   6-methyl-octanoyl-ACP + H+ + Malonyl-[acyl-carrier protein] → 8-methyl-3-oxo-decanoyl-ACP + acyl carrier protein + CO2  (cytosol)
   Genes: (CCO67_RS05520 or CCO67_RS02810) and CCO67_RS00645

43. 8-methyl-3-oxo-decanoyl-ACPNADP+ oxidoreductase, EC 1.1.1.100
   8-methyl-3-oxo-decanoyl-ACP + H+ + NADPH ⇌ 8-methyl-3-hydroxy-decanoyl-ACP + NADP+  (cytosol)
   Genes: CCO67_RS00355 or CCO67_RS00625

44. 8-methyl-3-hydroxy-decanoyl-ACP hydro-lyase, EC 4.2.1.59
   8-methyl-3-hydroxy-decanoyl-ACP → 8-methyl-trans-dec-2-enoyl-ACP + H2O  (cytosol)

45. 8-methyl-trans-dec-2-enoyl-ACPNAD+ oxidoreductase (A-specific), EC 1.3.1.9
   8-methyl-trans-dec-2-enoyl-ACP + H+ + NADH → 8-methyl-decanoyl-ACP + NAD+  (cytosol)
   Genes: CCO67_RS04025

46. 8-methyl-decanoyl-ACPmalonyl-[acyl-carrier-protein] C-acyltransferase (decarboxylating), EC 2.3.1.41
   8-methyl-decanoyl-ACP + H+ + Malonyl-[acyl-carrier protein] → 10-methyl-3-oxo-dodecanoyl-ACP + acyl carrier protein + CO2  (cytosol)
   Genes: (CCO67_RS02810 or CCO67_RS05520) and CCO67_RS00645

47. 10-methyl-3-oxo-dodecanoyl-ACPNADP+ oxidoreductase, EC 1.1.1.100
   10-methyl-3-oxo-dodecanoyl-ACP + H+ + NADPH ⇌ 10-methyl-3-hydroxy-dodecanoyl-ACP + NADP+  (cytosol)
   Genes: CCO67_RS00625 or CCO67_RS00355

48. 10-methyl-3-hydroxy-dodecanoyl-ACP hydro-lyase, EC 4.2.1.59
   10-methyl-3-hydroxy-dodecanoyl-ACP → 10-methyl-trans-dodec-2-enoyl-ACP + H2O  (cytosol)

49. 10-methyl-trans-dodec-2-enoyl-ACPNAD+ oxidoreductase (A-specific), EC 1.3.1.9
   10-methyl-trans-dodec-2-enoyl-ACP + H+ + NADH → 10-methyl-dodecanoyl-ACP + NAD+  (cytosol)
   Genes: CCO67_RS04025

50. 10-methyl-dodecanoyl-ACPmalonyl-[acyl-carrier-protein] C-acyltransferase (decarboxylating), EC 2.3.1.41
   10-methyl-dodecanoyl-ACP + H+ + Malonyl-[acyl-carrier protein] → 12-methyl-3-oxo-tetra-decanoyl-ACP + acyl carrier protein + CO2  (cytosol)
   Genes: CCO67_RS00645 and (CCO67_RS05520 or CCO67_RS02810)

51. 12-methyl-3-oxo-tetra-decanoyl-ACPNADP+ oxidoreductase, EC 1.1.1.100
   12-methyl-3-oxo-tetra-decanoyl-ACP + H+ + NADPH ⇌ 12-methyl-3-hydroxy-tetra-decanoyl-ACP + NADP+  (cytosol)
   Genes: CCO67_RS00625 or CCO67_RS00355

52. 12-methyl-3-hydroxy-tetra-decanoyl-ACP hydro-lyase, EC 4.2.1.59
   12-methyl-3-hydroxy-tetra-decanoyl-ACP → 12-methyl-trans-tetra-dec-2-enoyl-ACP + H2O  (cytosol)

53. 12-methyl-trans-tetra-dec-2-enoyl-ACPNAD+ oxidoreductase (A-specific), EC 1.3.1.9
   12-methyl-trans-tetra-dec-2-enoyl-ACP + H+ + NADH → 12-methyl-tetra-decanoyl-ACP + NAD+  (cytosol)
   Genes: CCO67_RS04025

54. 12-methyl-tetra-decanoyl-ACPmalonyl-[acyl-carrier-protein] C-acyltransferase (decarboxylating), EC 2.3.1.41
   12-methyl-tetra-decanoyl-ACP + H+ + Malonyl-[acyl-carrier protein] → 14-methyl-3-oxo-hexa-decanoyl-ACP + acyl carrier protein + CO2  (cytosol)
   Genes: CCO67_RS00645 and (CCO67_RS05520 or CCO67_RS02810)

55. 14-methyl-3-oxo-hexa-decanoyl-ACPNADP+ oxidoreductase, EC 1.1.1.100
   14-methyl-3-oxo-hexa-decanoyl-ACP + H+ + NADPH ⇌ 14-methyl-3-hydroxy-hexa-decanoyl-ACP + NADP+  (cytosol)
   Genes: CCO67_RS00625 or CCO67_RS00355

56. 14-methyl-3-hydroxy-hexa-decanoyl-ACP hydro-lyase, EC 4.2.1.59
   14-methyl-3-hydroxy-hexa-decanoyl-ACP → 14-methyl-trans-hexa-dec-2-enoyl-ACP + H2O  (cytosol)

57. 14-methyl-trans-hexa-dec-2-enoyl-ACPNAD+ oxidoreductase (A-specific), EC 1.3.1.9
   14-methyl-trans-hexa-dec-2-enoyl-ACP + H+ + NADH → 14-methyl-hexa-decanoyl-ACP + NAD+  (cytosol)
   Genes: CCO67_RS04025

58. 10-methyl-trans-undec-2-enoyl-ACPNAD+ oxidoreductase (A-specific), EC 1.3.1.9
   10-methyl-trans-undec-2-enoyl-ACP + H+ + NADH → 10-methyl-undecanoyl-ACP + NAD+  (cytosol)
   Genes: CCO67_RS04025

59. 10-methyl-undecanoyl-ACPmalonyl-[acyl-carrier-protein] C-acyltransferase (decarboxylating), EC 2.3.1.41
   10-methyl-undecanoyl-ACP + H+ + Malonyl-[acyl-carrier protein] → 12-methyl-3-oxo-tridecanoyl-ACP + acyl carrier protein + CO2  (cytosol)
   Genes: (CCO67_RS02810 or CCO67_RS05520) and CCO67_RS00645

60. 12-methyl-3-oxo-tridecanoyl-ACPNADP+ oxidoreductase, EC 1.1.1.100
   12-methyl-3-oxo-tridecanoyl-ACP + H+ + NADPH ⇌ 12-methyl-3-hydroxy-tridecanoyl-ACP + NADP+  (cytosol)
   Genes: CCO67_RS00625 or CCO67_RS00355

61. 12-methyl-trans-tridec-2-enoyl-ACPNAD+ oxidoreductase (A-specific), EC 1.3.1.9
   12-methyl-trans-tridec-2-enoyl-ACP + H+ + NADH → 12-methyl-tridecanoyl-ACP + NAD+  (cytosol)
   Genes: CCO67_RS04025

62. 12-methyl-tridecanoyl-ACPmalonyl-[acyl-carrier-protein] C-acyltransferase (decarboxylating), EC 2.3.1.41
   12-methyl-tridecanoyl-ACP + H+ + Malonyl-[acyl-carrier protein] → 14-methyl-3-oxo-pentadecanoyl-ACP + acyl carrier protein + CO2  (cytosol)
   Genes: (CCO67_RS05520 or CCO67_RS02810) and CCO67_RS00645

63. 14-methyl-3-oxo-pentadecanoyl-ACPNADP+ oxidoreductase, EC 1.1.1.100
   14-methyl-3-oxo-pentadecanoyl-ACP + H+ + NADPH ⇌ 14-methyl-3-hydroxy-pentadecanoyl-ACP + NADP+  (cytosol)
   Genes: CCO67_RS00355 or CCO67_RS00625

64. 14-methyl-trans-pentadec-2-enoyl-ACPNAD+ oxidoreductase (A-specific), EC 1.3.1.9
   14-methyl-trans-pentadec-2-enoyl-ACP + H+ + NADH → 14-methyl-pentadecanoyl-ACP + NAD+  (cytosol)
   Genes: CCO67_RS04025

65. enoyl-[acyl-carrier-protein] reductase (NADH) (n-C16:0), EC 1.3.1.9
   H+ + NADH + trans-Hexadec-2-enoyl-[acyl-carrier protein] → NAD+ + Palmitoyl-ACP (n-C16:0ACP)  (cytosol)
   Genes: CCO67_RS04025

66. 3-oxoacyl-[acyl-carrier-protein] synthase (n-C18:0), EC 2.3.1.41
   H+ + Malonyl-[acyl-carrier protein] + Palmitoyl-ACP (n-C16:0ACP) → 3-Oxooctadecanoyl-[acyl-carrier protein] + acyl carrier protein + CO2  (cytosol)
   Genes: (CCO67_RS05520 or CCO67_RS02810) and CCO67_RS00645

67. 3-oxoacyl-[acyl-carrier-protein] reductase (n-C18:0), EC 1.1.1.100
   3-Oxooctadecanoyl-[acyl-carrier protein] + H+ + NADPH ⇌ (R)-3-Hydroxyoctadecanoyl-[acyl-carrier protein] + NADP+  (cytosol)
   Genes: CCO67_RS00355 or CCO67_RS00625

68. enoyl-[acyl-carrier-protein] reductase (NADH) (n-C18:0), EC 1.3.1.9
   H+ + NADH + trans-octadec-2-enoyl-[acyl-carrier protein] → NAD+ + Octadecanoyl-ACP (n-C18:0ACP)  (cytosol)
   Genes: CCO67_RS04025

69. 4-methyl-trans-pent-2-enoyl-ACPNAD+ oxidoreductase (A-specific), EC 1.3.1.9
   4-methyl-trans-pent-2-enoyl-ACP + H+ + NADH → 4-methyl-pentanoyl-ACP + NAD+  (cytosol)
   Genes: CCO67_RS04025

70. 4-methyl-pentanoyl-ACPmalonyl-[acyl-carrier-protein] C-acyltransferase (decarboxylating), EC 2.3.1.41
   4-methyl-pentanoyl-ACP + H+ + Malonyl-[acyl-carrier protein] → 6-methyl-3-oxo-heptanoyl-ACP + acyl carrier protein + CO2  (cytosol)
   Genes: (CCO67_RS02810 or CCO67_RS05520) and CCO67_RS00645

71. 6-methyl-3-oxo-heptanoyl-ACPNADP+ oxidoreductase, EC 1.1.1.100
   6-methyl-3-oxo-heptanoyl-ACP + H+ + NADPH ⇌ 6-methyl-3-hydroxy-heptanoyl-ACP + NADP+  (cytosol)
   Genes: CCO67_RS00355 or CCO67_RS00625

72. 6-methyl-trans-hept-2-enoyl-ACPNAD+ oxidoreductase (A-specific), EC 1.3.1.9
   6-methyl-trans-hept-2-enoyl-ACP + H+ + NADH → 6-methyl-heptanoyl-ACP + NAD+  (cytosol)
   Genes: CCO67_RS04025

73. 6-methyl-heptanoyl-ACPmalonyl-[acyl-carrier-protein] C-acyltransferase (decarboxylating), EC 2.3.1.41
   6-methyl-heptanoyl-ACP + H+ + Malonyl-[acyl-carrier protein] → 8-methyl-3-oxo-nonanoyl-ACP + acyl carrier protein + CO2  (cytosol)
   Genes: (CCO67_RS02810 or CCO67_RS05520) and CCO67_RS00645

74. 8-methyl-3-oxo-nonanoyl-ACPNADP+ oxidoreductase, EC 1.1.1.100
   8-methyl-3-oxo-nonanoyl-ACP + H+ + NADPH ⇌ 8-methyl-3-hydroxy-nonanoyl-ACP + NADP+  (cytosol)
   Genes: CCO67_RS00625 or CCO67_RS00355

75. 8-methyl-trans-non-2-enoyl-ACPNAD+ oxidoreductase (A-specific), EC 1.3.1.9
   8-methyl-trans-non-2-enoyl-ACP + H+ + NADH → 8-methyl-nonanoyl-ACP + NAD+  (cytosol)
   Genes: CCO67_RS04025

76. 8-methyl-nonanoyl-ACPmalonyl-[acyl-carrier-protein] C-acyltransferase (decarboxylating), EC 2.3.1.41
   8-methyl-nonanoyl-ACP + H+ + Malonyl-[acyl-carrier protein] → 10-methyl-3-oxo-undecanoyl-ACP + acyl carrier protein + CO2  (cytosol)
   Genes: CCO67_RS00645 and (CCO67_RS02810 or CCO67_RS05520)

77. 10-methyl-3-oxo-undecanoyl-ACPNADP+ oxidoreductase, EC 1.1.1.100
   10-methyl-3-oxo-undecanoyl-ACP + H+ + NADPH ⇌ 10-methyl-3-hydroxy-undecanoyl-ACP + NADP+  (cytosol)
   Genes: CCO67_RS00355 or CCO67_RS00625

78. Fatty-Acid- Coenzyme A Ligase (Tetradecanoate), EC 6.2.1.3
   ATP + CoA + tetradecanoate (n-C14:0) → AMP + Diphosphate + Tetradecanoyl-CoA (n-C14:0CoA)  (cytosol)

79. 3-hydroxyacyl-CoA dehydrogenase (acetoacetyl-CoA), EC 1.1.1.35
   Acetoacetyl-CoA + H+ + NADH ⇌ (S)-3-hydroxybutanoyl-CoA(4-) + NAD+  (cytosol)
   Genes: (WP_002792712.1 and unknown gene) or WP_002792712.1

80. 3-hydroxyacyl-CoA dehydrogenase (3-oxohexanoyl-CoA), EC 1.1.1.35
   3-Oxohexanoyl-CoA + H+ + NADH ⇌ (S)-3-Hydroxyhexanoyl-CoA + NAD+  (cytosol)
   Genes: (unknown gene and WP_002792712.1) or WP_002792712.1

81. 3-hydroxyacyl-CoA dehydrogenase (3-oxooctanoyl-CoA), EC 1.1.1.35
   3-Oxooctanoyl-CoA + H+ + NADH ⇌ (S)-3-Hydroxyoctanoyl-CoA + NAD+  (cytosol)
   Genes: (WP_002792712.1 and unknown gene) or WP_002792712.1

82. 3-hydroxyacyl-CoA dehydrogenase (3-oxodecanoyl-CoA), EC 1.1.1.35
   3-Oxodecanoyl-CoA + H+ + NADH ⇌ (S)-3-Hydroxydecanoyl-CoA + NAD+  (cytosol)
   Genes: (WP_002792712.1 and unknown gene) or WP_002792712.1

83. 3-hydroxyacyl-CoA dehydrogenase (3-oxododecanoyl-CoA), EC 1.1.1.35
   3-Oxododecanoyl-CoA + H+ + NADH ⇌ (S)-3-Hydroxydodecanoyl-CoA + NAD+  (cytosol)
   Genes: (WP_002792712.1 and unknown gene) or WP_002792712.1

84. 3-hydroxyacyl-CoA dehydrogenase (3-oxotetradecanoyl-CoA), EC 1.1.1.35
   3-Oxotetradecanoyl-CoA + H+ + NADH ⇌ (S)-3-Hydroxytetradecanoyl-CoA + NAD+  (cytosol)
   Genes: (WP_002792712.1 and unknown gene) or WP_002792712.1

85. 3-hydroxyacyl-CoA dehydrogenase (3-oxohexadecanoyl-CoA), EC 1.1.1.35
   3-oxopalmitoyl-CoA(4-) + H+ + NADH ⇌ (S)-3-Hydroxyhexadecanoyl-CoA + NAD+  (cytosol)
   Genes: (WP_002792712.1 and unknown gene) or WP_002792712.1

86. 3-hydroxyacyl-CoA dehydrogenase (2-Methylacetoacetyl-CoA), EC 1.1.1.35
   (2S,3S)-3-hydroxy-2-methylbutanoyl-CoA(4-) + NAD+ ⇌ 2-methylacetoacetyl-CoA(4-) + H+ + NADH  (cytosol)
   Genes: (WP_002792712.1 and unknown gene) or WP_002792712.1

87. 3-hydroxyadipyl-CoA dehydrogenase (NADH), EC 1.1.1.35
   (3S)-3-Hydroxyadipyl-CoA + NAD+ → H+ + NADH + 3-Oxoadipyl-CoA  (cytosol)
   Genes: (WP_002792712.1 and unknown gene) or WP_002792712.1

88. beta-ketoacyl-ACP synthase, EC 2.3.1.41
   Acetyl-ACP + H+ + Malonyl-[acyl-carrier protein] → acyl carrier protein + Acetoacetyl-ACP + CO2  (cytosol)
   Genes: CCO67_RS00645 and (CCO67_RS02810 or CCO67_RS05520)

89. 3-oxoacyl-[acyl-carrier-protein] reductase (n-C4:0), EC 1.1.1.100
   Acetoacetyl-ACP + H+ + NADPH ⇌ (3R)-3-Hydroxyacyl-[acyl-carrier protein] + NADP+  (cytosol)
   Genes: (CCO67_RS00355 or CCO67_RS00625) or fabG [WP_002800110.1]

90. 3-hydroxyacyl-[acyl-carrier-protein] dehydratase (n-C4:0), EC 4.2.1.59
   (3R)-3-Hydroxyacyl-[acyl-carrier protein] → But-2-enoyl-[acyl-carrier protein] + H2O  (cytosol)

91. enoyl-[acyl-carrier-protein] reductase (NADH) (n-C4:0), EC 1.3.1.9
   But-2-enoyl-[acyl-carrier protein] + H+ + NADH → Butyryl-ACP (n-C4:0ACP) + NAD+  (cytosol)
   Genes: CCO67_RS04025

92. 3-oxoacyl-[acyl-carrier-protein] synthase (n-C6:0), EC 2.3.1.41
   Butyryl-ACP (n-C4:0ACP) + H+ + Malonyl-[acyl-carrier protein] → 3-Oxohexanoyl-[acyl-carrier protein] + acyl carrier protein + CO2  (cytosol)
   Genes: CCO67_RS00645 and (CCO67_RS05520 or CCO67_RS02810)

93. 3-oxoacyl-[acyl-carrier-protein] reductase (n-C6:0), EC 1.1.1.100
   3-Oxohexanoyl-[acyl-carrier protein] + H+ + NADPH ⇌ (R)-3-Hydroxyhexanoyl-[acyl-carrier protein] + NADP+  (cytosol)
   Genes: (CCO67_RS00355 or CCO67_RS00625) or fabG [WP_002800110.1]

94. 3-hydroxyacyl-[acyl-carrier-protein] dehydratase (n-C6:0), EC 4.2.1.59
   (R)-3-Hydroxyhexanoyl-[acyl-carrier protein] → H2O + trans-Hex-2-enoyl-[acyl-carrier protein]  (cytosol)

95. enoyl-[acyl-carrier-protein] reductase (NADH) (n-C6:0), EC 1.3.1.9
   H+ + NADH + trans-Hex-2-enoyl-[acyl-carrier protein] → Hexanoyl-ACP (n-C6:0ACP) + NAD+  (cytosol)
   Genes: CCO67_RS04025

96. 3-oxoacyl-[acyl-carrier-protein] synthase (n-C8:0), EC 2.3.1.41
   H+ + Hexanoyl-ACP (n-C6:0ACP) + Malonyl-[acyl-carrier protein] → 3-Oxooctanoyl-[acyl-carrier protein] + acyl carrier protein + CO2  (cytosol)
   Genes: CCO67_RS00645 and (CCO67_RS02810 or CCO67_RS05520)

97. 3-oxoacyl-[acyl-carrier-protein] reductase (n-C8:0), EC 1.1.1.100
   3-Oxooctanoyl-[acyl-carrier protein] + H+ + NADPH ⇌ (R)-3-Hydroxyoctanoyl-[acyl-carrier protein] + NADP+  (cytosol)
   Genes: (CCO67_RS00625 or CCO67_RS00355) or fabG [WP_002800110.1]

98. 3-hydroxyacyl-[acyl-carrier-protein] dehydratase (n-C8:0), EC 4.2.1.59
   (R)-3-Hydroxyoctanoyl-[acyl-carrier protein] → H2O + trans-Oct-2-enoyl-[acyl-carrier protein]  (cytosol)

99. enoyl-[acyl-carrier-protein] reductase (NADH) (n-C8:0), EC 1.3.1.9
   H+ + NADH + trans-Oct-2-enoyl-[acyl-carrier protein] → NAD+ + Octanoyl-ACP (n-C8:0ACP)  (cytosol)
   Genes: CCO67_RS04025

100. 3-oxoacyl-[acyl-carrier-protein] synthase (n-C10:0), EC 2.3.1.41
   H+ + Malonyl-[acyl-carrier protein] + Octanoyl-ACP (n-C8:0ACP) → 3-Oxodecanoyl-[acyl-carrier protein] + acyl carrier protein + CO2  (cytosol)
   Genes: CCO67_RS00645 and (CCO67_RS02810 or CCO67_RS05520)

101. 3-oxoacyl-[acyl-carrier-protein] reductase (n-C10:0), EC 1.1.1.100
   3-Oxodecanoyl-[acyl-carrier protein] + H+ + NADPH ⇌ (R)-3-Hydroxydecanoyl-[acyl-carrier protein] + NADP+  (cytosol)
   Genes: (CCO67_RS00625 or CCO67_RS00355) or fabG [WP_002800110.1]

102. 3-hydroxyacyl-[acyl-carrier-protein] dehydratase (n-C10:0), EC 4.2.1.59
   (R)-3-Hydroxydecanoyl-[acyl-carrier protein] → H2O + trans-Dec-2-enoyl-[acyl-carrier protein]  (cytosol)

103. enoyl-[acyl-carrier-protein] reductase (NADH) (n-C10:0), EC 1.3.1.9
   H+ + NADH + trans-Dec-2-enoyl-[acyl-carrier protein] → Decanoyl-ACP (n-C10:0ACP) + NAD+  (cytosol)
   Genes: CCO67_RS04025

104. 3-oxoacyl-[acyl-carrier-protein] synthase (n-C12:0), EC 2.3.1.41
   Decanoyl-ACP (n-C10:0ACP) + H+ + Malonyl-[acyl-carrier protein] → 3-Oxododecanoyl-[acyl-carrier protein] + acyl carrier protein + CO2  (cytosol)
   Genes: CCO67_RS00645 and (CCO67_RS05520 or CCO67_RS02810)

105. 3-oxoacyl-[acyl-carrier-protein] reductase (n-C12:0), EC 1.1.1.100
   3-Oxododecanoyl-[acyl-carrier protein] + H+ + NADPH ⇌ (R)-3-Hydroxydodecanoyl-[acyl-carrier protein] + NADP+  (cytosol)
   Genes: (CCO67_RS00355 or CCO67_RS00625) or fabG [WP_002800110.1]

106. 3-hydroxyacyl-[acyl-carrier-protein] dehydratase (n-C12:0), EC 4.2.1.59
   (R)-3-Hydroxydodecanoyl-[acyl-carrier protein] → H2O + trans-Dodec-2-enoyl-[acyl-carrier protein]  (cytosol)

107. enoyl-[acyl-carrier-protein] reductase (NADH) (n-C12:0), EC 1.3.1.9
   H+ + NADH + trans-Dodec-2-enoyl-[acyl-carrier protein] → Dodecanoyl-ACP (n-C12:0ACP) + NAD+  (cytosol)
   Genes: CCO67_RS04025

108. Fatty acid biosynthesis (n-C18:0)
   Acetoacetyl-ACP + 23 H+ + 7 Malonyl-[acyl-carrier protein] + 16 NADPH → 7 acyl carrier protein + 7 CO2 + 8 H2O + 16 NADP+ + Octadecanoyl-ACP (n-C18:0ACP)  (cytosol)

109. Fatty Acid Synthase Polyunsaturated Fatty Acid Biosynthesis, EC 2.3.1.85
   3-Oxostearoyl-ACP + H+ + NADPH → 3-Hydroxystearoyl-ACP + NADP+  (cytosol)
   Genes: fabG [WP_002800110.1]